Pathway: Biosynthesis of cofactors - Brevundimonas mediterranea (part 2 of 2)
KEGG pathway bmed01240
Organism: Brevundimonas mediterranea (Prokaryotes > Bacteria > Alphaproteobacteria > Brevundimonas)
Genes are placed on KEGG's reference pathway by orthology. The organism may not use every step.

Ubiquinone biosynthesis, O2-independent, prokaryotes, chorismate (+ polyprenyl-PP) => ubiquinol (module M00989, partly present):
2. 4-Hydroxybenzoate + all-trans-Polyprenyl diphosphate => 4-Hydroxy-3-polyprenylbenzoate. Reaction R05000 (GYM46_11125), as in step 2 of module M00117.
3. 4-Hydroxy-3-polyprenylbenzoate => 2-Polyprenylphenol. Reaction R04985 (GYM46_12945, GYM46_13240), as in step 3 of module M00117.
4. 2-Polyprenylphenol => 2-Polyprenyl-6-hydroxyphenol. 2-Polyprenylphenol + Prephenate + Acceptor <=> 2-Polyprenyl-6-hydroxyphenol + Phenylpyruvate + CO2 + Reduced acceptor (R13439, EC 1.97.1.15). Catalysed by 2-(all-trans-polyprenyl)phenol 6-hydroxylase (prephenate) UbiU: GYM46_14235; 2-(all-trans-polyprenyl)phenol 6-hydroxylase (prephenate) UbiV: GYM46_14240.
5. 2-Polyprenyl-6-hydroxyphenol => 2-Polyprenyl-6-methoxyphenol. Reaction R08769 (ubiG), as in step 5 of module M00117.
6. 2-Polyprenyl-6-methoxyphenol => 2-Methoxy-6-all-trans-polyprenyl-1,4-benzoquinol. 2-Polyprenyl-6-methoxyphenol + Prephenate + Acceptor <=> 2-Methoxy-6-all-trans-polyprenyl-1,4-benzoquinol + Phenylpyruvate + CO2 + Reduced acceptor (R13440, EC 1.97.1.15). Catalysed by 2-(all-trans-polyprenyl)phenol 6-hydroxylase (prephenate) UbiU: GYM46_14235; 2-(all-trans-polyprenyl)phenol 6-hydroxylase (prephenate) UbiV: GYM46_14240.
7. 2-Methoxy-6-all-trans-polyprenyl-1,4-benzoquinol => 5-Methoxy-2-methyl-3-(all-trans-polyprenyl)benzene-1,4-diol. Reaction R09737 (GYM46_06930), as in step 7 of module M00117.
8. 5-Methoxy-2-methyl-3-(all-trans-polyprenyl)benzene-1,4-diol => 3-Demethylubiquinol. 5-Methoxy-2-methyl-3-(all-trans-polyprenyl)benzene-1,4-diol + Prephenate + Acceptor <=> 3-Demethylubiquinol + Phenylpyruvate + CO2 + Reduced acceptor (R13441, EC 1.97.1.15). Catalysed by 2-(all-trans-polyprenyl)phenol 6-hydroxylase (prephenate) UbiU: GYM46_14235; 2-(all-trans-polyprenyl)phenol 6-hydroxylase (prephenate) UbiV: GYM46_14240.
9. 3-Demethylubiquinol => Ubiquinol. Reaction R12657 (ubiG), as in step 9 of module M00117.

De novo pyrimidine biosynthesis, glutamine (+ PRPP) => UMP (module M00051, partly present):
1. L-Glutamine => Carbamoyl phosphate. 2 ATP + L-Glutamine + HCO3- + H2O <=> 2 ADP + Orthophosphate + L-Glutamate + Carbamoyl phosphate (R00575, EC 6.3.5.5). Catalysed by carbamoyl-phosphate synthase large subunit: carB (GYM46_11635); carbamoyl-phosphate synthase small subunit: carA (GYM46_04375).
2. Carbamoyl phosphate => N-Carbamoyl-L-aspartate. Carbamoyl phosphate + L-Aspartate <=> Orthophosphate + N-Carbamoyl-L-aspartate (R01397, EC 2.1.3.2). Catalysed by aspartate carbamoyltransferase catalytic subunit: GYM46_01135.
3. N-Carbamoyl-L-aspartate => (S)-Dihydroorotate. (S)-Dihydroorotate + H2O <=> N-Carbamoyl-L-aspartate (R01993, EC 3.5.2.3). Catalysed by dihydroorotase: GYM46_01140, GYM46_11325.
4. (S)-Dihydroorotate => Orotate. (S)-Dihydroorotate + Quinone <=> Orotate + Hydroquinone (R01868, EC 1.3.5.2). Catalysed by dihydroorotate dehydrogenase: GYM46_11250.
5. Orotate + 5-Phospho-alpha-D-ribose 1-diphosphate => Orotidine 5'-phosphate. Orotidine 5'-phosphate + Diphosphate <=> Orotate + 5-Phospho-alpha-D-ribose 1-diphosphate (R01870, EC 2.4.2.10). Catalysed by orotate phosphoribosyltransferase: pyrE (GYM46_15130).
6. Orotidine 5'-phosphate => UMP. Orotidine 5'-phosphate <=> UMP + CO2 (R00965, EC 4.1.1.23). Catalysed by orotidine-5'-phosphate decarboxylase: pyrF (GYM46_07600).

Siroheme biosynthesis, glutamyl-tRNA => siroheme (module M00846, partly present):
1. L-Glutamyl-tRNA(Glu) => (S)-4-Amino-5-oxopentanoate. Reaction R04109. No gene is listed for this step.
2. (S)-4-Amino-5-oxopentanoate => 5-Aminolevulinate. Reaction R02272. No gene is listed for this step.
3. 5-Aminolevulinate => Porphobilinogen. Reaction R00036 (hemB), as in step 4 of module M00121.
4. Porphobilinogen => Hydroxymethylbilane. Reaction R00084 (hemC), as in step 5 of module M00121.
5. Hydroxymethylbilane => Uroporphyrinogen III. Reaction R03165 (GYM46_04645), as in step 6 of module M00121.
6. Uroporphyrinogen III => Precorrin 2. 2 S-Adenosyl-L-methionine + Uroporphyrinogen III <=> 2 S-Adenosyl-L-homocysteine + Precorrin 2 (R03194, EC 2.1.1.107). Catalysed by uroporphyrin-III C-methyltransferase / precorrin-2 dehydrogenase / sirohydrochlorin ferrochelatase: cobA (GYM46_03425), GYM46_14290; uroporphyrin-III C-methyltransferase: cobA (GYM46_14320).
7. Precorrin 2 => Sirohydrochlorin. Precorrin 2 + NAD+ <=> Sirohydrochlorin + NADH + H+ (R03947, EC 1.3.1.76). Catalysed by uroporphyrin-III C-methyltransferase / precorrin-2 dehydrogenase / sirohydrochlorin ferrochelatase: cobA, GYM46_14290.
8. Sirohydrochlorin => Siroheme. Siroheme + 2 H+ <=> Fe2+ + Sirohydrochlorin (R02864, EC 4.99.1.4). Catalysed by uroporphyrin-III C-methyltransferase / precorrin-2 dehydrogenase / sirohydrochlorin ferrochelatase: cobA, GYM46_14290.

Thiamine biosynthesis, prokaryotes, AIR (+ DXP/glycine) => TMP/TPP (module M00895, partly present):
1. Sulfur-carrier protein => Adenylyl-[sulfur-carrier protein]. Reaction R07459. No gene is listed for this step.
2. Adenylyl-[sulfur-carrier protein] => Thiocarboxy-[sulfur-carrier protein]. Reaction R07461. No gene is listed for this step.
3. New starting compound: Glycine => Iminoglycine. Glycine + Oxygen <=> Iminoglycine + Hydrogen peroxide (R07463, EC 1.4.3.19). Catalysed by glycine oxidase: GYM46_01585.
4. 1-Deoxy-D-xylulose 5-phosphate + Iminoglycine + Thiocarboxy-[sulfur-carrier protein] => 2-[(2R,5Z)-2-Carboxy-4-methylthiazol-5(2H)-ylidene]ethyl phosphate. 1-Deoxy-D-xylulose 5-phosphate + Iminoglycine + Thiocarboxy-[sulfur-carrier protein] <=> 2-[(2R,5Z)-2-Carboxy-4-methylthiazol-5(2H)-ylidene]ethyl phosphate + Sulfur-carrier protein + 2 H2O (R10247, EC 2.8.1.10). Catalysed by thiazole synthase: GYM46_01790.
5. 2-[(2R,5Z)-2-Carboxy-4-methylthiazol-5(2H)-ylidene]ethyl phosphate => 2-(2-Carboxy-4-methylthiazol-5-yl)ethyl phosphate. Reaction R09977. No gene is listed for this step.
6. New starting compound: Aminoimidazole ribotide => 4-Amino-2-methyl-5-(phosphooxymethyl)pyrimidine. Aminoimidazole ribotide + S-Adenosyl-L-methionine <=> 4-Amino-2-methyl-5-(phosphooxymethyl)pyrimidine + 5'-Deoxyadenosine + L-Methionine + Formate + CO (R03472, EC 4.1.99.17). Catalysed by phosphomethylpyrimidine synthase: thiC (GYM46_05385).
7. 4-Amino-2-methyl-5-(phosphooxymethyl)pyrimidine => 4-Amino-5-hydroxymethyl-2-methylpyrimidine diphosphate. ATP + 4-Amino-2-methyl-5-(phosphooxymethyl)pyrimidine <=> ADP + 4-Amino-5-hydroxymethyl-2-methylpyrimidine diphosphate (R04509, EC 2.7.4.7). Catalysed by hydroxymethylpyrimidine/phosphomethylpyrimidine kinase: thiD (GYM46_05190).
8. 4-Amino-5-hydroxymethyl-2-methylpyrimidine diphosphate + 2-(2-Carboxy-4-methylthiazol-5-yl)ethyl phosphate => Thiamin monophosphate. 4-Amino-5-hydroxymethyl-2-methylpyrimidine diphosphate + 2-(2-Carboxy-4-methylthiazol-5-yl)ethyl phosphate <=> Thiamin monophosphate + Diphosphate + CO2 (R10712, EC 2.5.1.3). Catalysed by thiamine-phosphate pyrophosphorylase: GYM46_07370, thiE (GYM46_13340).
9. Thiamin monophosphate => Thiamin diphosphate. ATP + Thiamin monophosphate <=> ADP + Thiamin diphosphate (R00617, EC 2.7.4.16). Catalysed by thiamine-monophosphate kinase: thiL (GYM46_16145).

Pyridoxal phosphate biosynthesis, erythrose-4P => pyridoxal-P (module M00124, partly present):
1. D-Erythrose 4-phosphate <=> 4-Phospho-D-erythronate. Reaction R01825. No gene is listed for this step.
2. 4-Phospho-D-erythronate <=> 2-Oxo-3-hydroxy-4-phosphobutanoate. Reaction R04210. No gene is listed for this step.
3. 2-Oxo-3-hydroxy-4-phosphobutanoate <=> O-Phospho-4-hydroxy-L-threonine. O-Phospho-4-hydroxy-L-threonine + 2-Oxoglutarate <=> 2-Oxo-3-hydroxy-4-phosphobutanoate + L-Glutamate (R05085, EC 2.6.1.52). Catalysed by phosphoserine aminotransferase: GYM46_03980.
4. O-Phospho-4-hydroxy-L-threonine => 2-Amino-3-oxo-4-phosphonooxybutyrate. O-Phospho-4-hydroxy-L-threonine + NAD+ <=> 2-Amino-3-oxo-4-phosphonooxybutyrate + NADH + H+ (R05681, EC 1.1.1.262). Catalysed by 4-hydroxythreonine-4-phosphate dehydrogenase: pdxA (GYM46_15705).
5. 2-Amino-3-oxo-4-phosphonooxybutyrate => 3-Amino-2-oxopropyl phosphate. 2-Amino-3-oxo-4-phosphonooxybutyrate <=> 3-Amino-2-oxopropyl phosphate + CO2 (R07406, EC 1.1.1.262). Catalysed by 4-hydroxythreonine-4-phosphate dehydrogenase: pdxA.
6. 3-Amino-2-oxopropyl phosphate => Pyridoxine phosphate. 3-Amino-2-oxopropyl phosphate + 1-Deoxy-D-xylulose 5-phosphate <=> Pyridoxine phosphate + Orthophosphate + 2 H2O (R05838, EC 2.6.99.2). Catalysed by pyridoxine 5-phosphate synthase: GYM46_15135.
7. Pyridoxine phosphate => Pyridoxal phosphate. Pyridoxine phosphate + Oxygen <=> Hydrogen peroxide + Pyridoxal phosphate (R00278, EC 1.4.3.5). Catalysed by pyridoxamine 5'-phosphate oxidase: pdxH (GYM46_13385).

NAD biosynthesis, tryptophan => quinolinate => NAD (module M00912, partly present):
1. L-Tryptophan => L-Formylkynurenine. L-Tryptophan + Oxygen <=> L-Formylkynurenine (R00678, EC 1.13.11.11). Catalysed by tryptophan 2,3-dioxygenase: GYM46_08310.
2. L-Formylkynurenine => L-Kynurenine. L-Formylkynurenine + H2O <=> Formate + L-Kynurenine (R01959, EC 3.5.1.9). Catalysed by arylformamidase: GYM46_03705.
3. L-Kynurenine => 3-Hydroxy-L-kynurenine. Reaction R01960. No gene is listed for this step.
4. 3-Hydroxy-L-kynurenine => 3-Hydroxyanthranilate. Reaction R02668. No gene is listed for this step.
5. 3-Hydroxyanthranilate => 2-Amino-3-carboxymuconate semialdehyde. Reaction R02665. No gene is listed for this step.
6. 2-Amino-3-carboxymuconate semialdehyde => Quinolinate. Quinolinate + H2O <=> 2-Amino-3-carboxymuconate semialdehyde (R04293). Non-enzymatic.
7. Quinolinate => Nicotinate D-ribonucleotide. Reaction R03348 (nadC), as in step 3 of module M00115.
8. Nicotinate D-ribonucleotide => Deamino-NAD+. Reaction R03005 (GYM46_09910), as in step 4 of module M00115.
9. Deamino-NAD+ => NAD+. Reaction R00257 (GYM46_02245, GYM46_10035), as in step 5 of module M00115.

Pantothenate biosynthesis, valine/L-aspartate => pantothenate (module M00119, partly present):
1. L-Valine <=> 3-Methyl-2-oxobutanoic acid. L-Valine + 2-Oxoglutarate <=> 3-Methyl-2-oxobutanoic acid + L-Glutamate (R01214, EC 2.6.1.42). Catalysed by branched-chain amino acid aminotransferase: GYM46_11770.
2. 3-Methyl-2-oxobutanoic acid => 2-Dehydropantoate. 5,10-Methylenetetrahydrofolate + 3-Methyl-2-oxobutanoic acid + H2O <=> Tetrahydrofolate + 2-Dehydropantoate (R01226, EC 2.1.2.11). Catalysed by 3-methyl-2-oxobutanoate hydroxymethyltransferase: panB (GYM46_00320).
3. 2-Dehydropantoate => (R)-Pantoate. Reaction R02472. No gene is listed for this step.
4. New starting compound: L-Aspartate => beta-Alanine. L-Aspartate <=> beta-Alanine + CO2 (R00489, EC 4.1.1.11). Catalysed by aspartate 1-decarboxylase: GYM46_12100.
5. (R)-Pantoate + beta-Alanine => Pantothenate. ATP + (R)-Pantoate + beta-Alanine <=> AMP + Diphosphate + Pantothenate (R02473, EC 6.3.2.1). Catalysed by pantoate--beta-alanine ligase: GYM46_13105.

C1-unit interconversion, prokaryotes (module M00140, partly present):
1. Tetrahydrofolate => 5,10-Methylenetetrahydrofolate. 5,10-Methylenetetrahydrofolate + Glycine + H2O <=> Tetrahydrofolate + L-Serine (R00945, EC 2.1.2.1). Catalysed by glycine hydroxymethyltransferase: GYM46_16180.
2. 5,10-Methylenetetrahydrofolate <=> 5,10-Methenyltetrahydrofolate. 5,10-Methylenetetrahydrofolate + NADP+ <=> 5,10-Methenyltetrahydrofolate + NADPH (R01220, EC 1.5.1.5). Catalysed by methylenetetrahydrofolate dehydrogenase (NADP+) / methenyltetrahydrofolate cyclohydrolase: GYM46_15815.
3. 5,10-Methenyltetrahydrofolate <=> 10-Formyltetrahydrofolate. 5,10-Methenyltetrahydrofolate + H2O <=> 10-Formyltetrahydrofolate + H+ (R01655, EC 3.5.4.9). Catalysed by methylenetetrahydrofolate dehydrogenase (NADP+) / methenyltetrahydrofolate cyclohydrolase: GYM46_15815.
4. 10-Formyltetrahydrofolate => Tetrahydrofolate. Reaction R00943. No gene is listed for this step.

Further reactions:
* Hydrogenobyrinate a,c diamide => Cob(II)yrinate a,c diamide. Hydrogenobyrinate a,c diamide + Cobalt ion + ATP + H2O <=> Cob(II)yrinate a,c diamide + Orthophosphate + ADP + H+ (R05227, EC 6.6.1.2). Catalysed by cobaltochelatase CobS: cobS (GYM46_13795); cobaltochelatase CobT: cobT (GYM46_08190).
* Demethylmenaquinol => Menaquinol. Demethylmenaquinol + S-Adenosyl-L-methionine <=> Menaquinol + S-Adenosyl-L-homocysteine (R09736, EC 2.1.1.163). Catalysed by demethylmenaquinone methyltransferase / 2-methoxy-6-polyprenyl-1,4-benzoquinol methylase: GYM46_06930.
* Cob(II)yrinate a,c diamide => Adenosyl cobyrinate a,c diamide. 2 ATP + 2 Cob(II)yrinate a,c diamide + [Reduced NADPH---hemoprotein reductase] <=> 2 Triphosphate + 2 Adenosyl cobyrinate a,c diamide + [Oxidized NADPH---hemoprotein reductase] (R12184, EC 2.5.1.17). Catalysed by cob(I)alamin adenosyltransferase: GYM46_06990.
* Coproporphyrin III => Fe-coproporphyrin III. Fe-coproporphyrin III + 2 H+ <=> Coproporphyrin III + Fe2+ (R11329, EC 4.99.1.9). Catalysed by protoporphyrin/coproporphyrin ferrochelatase: hemH.
* 3-Methoxy-4-hydroxy-5-polyprenylbenzoate => 2-Polyprenyl-6-methoxyphenol. 3-Methoxy-4-hydroxy-5-polyprenylbenzoate <=> 2-Polyprenyl-6-methoxyphenol + CO2 (R08772, EC 4.1.1.130). Catalysed by 4-hydroxy-3-methoxy-5-polyprenylbenzoate decarboxylase: GYM46_12575.
* Glycine => 5-Aminolevulinate. Succinyl-CoA + Glycine <=> 5-Aminolevulinate + CoA + CO2 (R00830, EC 2.3.1.37). Catalysed by 5-aminolevulinate synthase: hemA (GYM46_16195).
* D-Glucose 1-phosphate => UDP-glucose. UTP + D-Glucose 1-phosphate <=> Diphosphate + UDP-glucose (R00289, EC 2.7.7.9). Catalysed by UTP--glucose-1-phosphate uridylyltransferase: galU (GYM46_09980).
* UDP-glucose => UDP-glucuronate. UDP-glucose + H2O + 2 NAD+ <=> UDP-glucuronate + 2 NADH + 2 H+ (R00286, EC 1.1.1.22). Catalysed by UDPglucose 6-dehydrogenase: GYM46_12365.
* L-Gulonate => L-Gulono-1,4-lactone. L-Gulono-1,4-lactone + H2O <=> L-Gulonate (R02933, EC 3.1.1.17). Catalysed by gluconolactonase: GYM46_00585, GYM46_16595.
* Thiamin monophosphate => Thiamine. Thiamin monophosphate + H2O <=> Thiamine + Orthophosphate (R02135, EC 3.1.3.1). Catalysed by alkaline phosphatase: GYM46_06955.
* Chorismate => 4-Amino-4-deoxychorismate. Chorismate + L-Glutamine <=> 4-Amino-4-deoxychorismate + L-Glutamate (R01716, EC 2.6.1.85). Catalysed by para-aminobenzoate synthetase component I: GYM46_06170.
* Phylloquinone => Phylloquinol. Phylloquinone + NADH + H+ <=> Phylloquinol + NAD+ (R03816, EC 1.6.5.2). Catalysed by NAD(P)H dehydrogenase (quinone): GYM46_00445; NAD(P)H dehydrogenase (quinone): wrbA (GYM46_16395).
* Heme => Heme O. Heme + H2O + trans,trans-Farnesyl diphosphate <=> Heme O + Diphosphate (R07411, EC 2.5.1.141). Catalysed by heme o synthase: GYM46_11155.
* Heme O => Heme A. Heme O + H2O + 2 Acceptor <=> Heme A + 2 Reduced acceptor (R07412, EC 1.17.99.9). Catalysed by heme a synthase: GYM46_15490.
* GTP => 7,8-Dihydroneopterin 3'-triphosphate. GTP + H2O <=> 7,8-Dihydroneopterin 3'-triphosphate + Formate (R00424, EC 3.5.4.16). Catalysed by GTP cyclohydrolase IA: folE.
* 7,8-Dihydroneopterin 3'-triphosphate => 6-Pyruvoyltetrahydropterin. 7,8-Dihydroneopterin 3'-triphosphate <=> 6-Pyruvoyltetrahydropterin + Triphosphate (R04286, EC 4.2.3.12). Catalysed by 6-pyruvoyltetrahydropterin/6-carboxytetrahydropterin synthase: GYM46_02540, GYM46_14225.
* 4-Methyl-5-(2-phosphooxyethyl)thiazole + 4-Amino-5-hydroxymethyl-2-methylpyrimidine diphosphate => Thiamin monophosphate. 4-Amino-5-hydroxymethyl-2-methylpyrimidine diphosphate + 4-Methyl-5-(2-phosphooxyethyl)thiazole <=> Diphosphate + Thiamin monophosphate (R03223, EC 2.5.1.3). Catalysed by thiamine-phosphate pyrophosphorylase: GYM46_07370, thiE.
* Menaquinone => Menaquinol. Menaquinone + H+ + NADH <=> Menaquinol + NAD+ (R02964, EC 1.6.5.2). Catalysed by NAD(P)H dehydrogenase (quinone): GYM46_00445; NAD(P)H dehydrogenase (quinone): wrbA.
* NAD+ => NADP+. ATP + NAD+ <=> ADP + NADP+ (R00104, EC 2.7.1.23). Catalysed by NAD+ kinase: GYM46_01560.
* Dihydrofolate <=> Folate. Dihydrofolate + NAD+ <=> Folate + NADH + H+ (R02235, EC 1.5.1.3). Catalysed by dihydrofolate reductase: GYM46_16210.
* Folate => Tetrahydrofolate. Tetrahydrofolate + 2 NAD+ <=> Folate + 2 NADH + 2 H+ (R00937, EC 1.5.1.3). Catalysed by dihydrofolate reductase: GYM46_16210.
* Tetrahydrofolate <=> THF-L-glutamate. ATP + Tetrahydrofolate + L-Glutamate <=> ADP + Orthophosphate + THF-L-glutamate (R00942, EC 6.3.2.17). Catalysed by dihydrofolate synthase / folylpolyglutamate synthase: GYM46_05835.
* Folate => Tetrahydrofolate. Tetrahydrofolate + 2 NADP+ <=> Folate + 2 NADPH + 2 H+ (R00940, EC 1.5.1.3). Catalysed by dihydrofolate reductase: GYM46_16210.
* Dihydrofolate <=> Folate. Dihydrofolate + NADP+ <=> Folate + NADPH + H+ (R02236, EC 1.5.1.3). Catalysed by dihydrofolate reductase: GYM46_16210.
* UDP-glucuronate <=> UDP-D-galacturonate (R01385, EC 5.1.3.6). Catalysed by UDP-glucuronate 4-epimerase: GYM46_12360.
* 4-Amino-5-hydroxymethyl-2-methylpyrimidine => 4-Amino-2-methyl-5-(phosphooxymethyl)pyrimidine. ATP + 4-Amino-5-hydroxymethyl-2-methylpyrimidine <=> ADP + 4-Amino-2-methyl-5-(phosphooxymethyl)pyrimidine (R03471, EC 2.7.1.49). Catalysed by hydroxymethylpyrimidine/phosphomethylpyrimidine kinase: thiD.
* Enzyme N6-(dihydrolipoyl)lysine <=> Enzyme N6-(lipoyl)lysine. Enzyme N6-(dihydrolipoyl)lysine + NAD+ <=> Enzyme N6-(lipoyl)lysine + NADH + H+ (R07618, EC 1.8.1.4). Catalysed by dihydrolipoyl dehydrogenase: lpdA (GYM46_02235), lpdA (GYM46_07185), lpdA (GYM46_07770), lpdA (GYM46_08810), lpdA (GYM46_16315).
* L-Methionine => S-Adenosyl-L-methionine. Orthophosphate + Diphosphate + S-Adenosyl-L-methionine <=> ATP + L-Methionine + H2O (R00177, EC 2.5.1.6). Catalysed by S-adenosylmethionine synthetase: GYM46_04680.
* Nicotinamide => Nicotinate. Nicotinamide + H2O <=> Nicotinate + Ammonia (R01268, EC 3.5.1.19). Catalysed by nicotinamidase/pyrazinamidase: GYM46_12805.
* Nicotinate => Nicotinate D-ribonucleotide. Nicotinate D-ribonucleotide + Diphosphate + ADP + Orthophosphate <=> Nicotinate + 5-Phospho-alpha-D-ribose 1-diphosphate + ATP + H2O + H+ (R01724, EC 6.3.4.21). Catalysed by nicotinate phosphoribosyltransferase: GYM46_01450.
* Cob(I)alamin => Cobamide coenzyme. ATP + Cob(I)alamin <=> Triphosphate + Cobamide coenzyme (R01492, EC 2.5.1.17). Catalysed by cob(I)alamin adenosyltransferase: GYM46_06990.
* 3-(4-Hydroxyphenyl)pyruvate => Homogentisate. 3-(4-Hydroxyphenyl)pyruvate + Oxygen <=> Homogentisate + CO2 (R02521, EC 1.13.11.27). Catalysed by 4-hydroxyphenylpyruvate dioxygenase: hppD (GYM46_05725).
* L-Cysteine => [Enzyme]-S-sulfanylcysteine. [Enzyme]-cysteine + L-Cysteine <=> [Enzyme]-S-sulfanylcysteine + L-Alanine (R07460, EC 2.8.1.7). Catalysed by cysteine desulfurase: GYM46_13885.
* 7,8-Dihydrobiopterin => Tetrahydrobiopterin. Tetrahydrobiopterin + NADP+ <=> 7,8-Dihydrobiopterin + NADPH + H+ (R11765, EC 1.5.1.3). Catalysed by dihydrofolate reductase: GYM46_16210.
* THF-polyglutamate <=> THF-polyglutamate. ATP + THF-polyglutamate(n) + L-Glutamate <=> ADP + Orthophosphate + THF-polyglutamate(n+1) (R04241, EC 6.3.2.17). Catalysed by dihydrofolate synthase / folylpolyglutamate synthase: GYM46_05835.

Other genes on the map:
* GYM46_14230: hypothetical protein [K24843]

Modules complete in this genome:
* Tetrahydrofolate biosynthesis, GTP => THF (M00126)
* Adenine ribonucleotide biosynthesis, IMP => ADP,ATP (M00049)
* Pyrimidine ribonucleotide biosynthesis, UMP => UDP/UTP,CDP/CTP (M00052)
* NAD biosynthesis, aspartate => quinolinate => NAD (M00115)
* Glutathione biosynthesis, glutamate => glutathione (M00118)
* Coenzyme A biosynthesis, pantothenate => CoA (M00120)
* Lipoic acid biosynthesis, plants and bacteria, octanoyl-ACP => dihydrolipoyl-E2/H (M00881)
* Molybdenum cofactor biosynthesis, GTP => molybdenum cofactor (M00880)
